De Novo Triacylglycerol Biosynthesis TG(18:0/22:1(13Z)/22:0) (SMP0168643)

Organism: Rattus norvegicus
Category: Metabolite Pathway / Metabolic
Propagated by homology from SMP0018534

Summary
A triglyceride (TG, triacylglycerol, TAG, or triacylglyceride) is an ester derived from glycerol and three fatty acids. Triglycerides are the main constituents of body fat in humans and other animals, as well as vegetable fat. They are also present in the blood to enable the bidirectional transference of adipose fat and blood glucose from the liver, and are a major component of human skin oils. (Wikipedia) De novo biosynthesis of triglycerides is also known as the phosphatidic acid pathway, and it is mainly associated with the liver and adipose tissue. All membrane-localized enzymes are coloured dark green in the image. First, dihydroxyacetone phosphate (or glycerone phosphate) from glycolysis is used by the cytosolic enzyme glycerol-3-phosphate dehydrogenase [NAD(+)] to synthesize sn-glycerol 3-phosphate. Second, the mitochondrial outer membrane enzyme glycerol-3-phosphate acyltransferase esterifies an acyl-group to the sn-1 position of sn-glycerol 3-phosphate to form 1-acyl-sn-glycerol 3-phosphate (lysophosphatidic acid or LPA). The next three steps are localized to the endoplasmic reticulum membrane. The enzyme 1-acyl-sn-glycerol-3-phosphate acyltransferase converts LPA into phosphatidic acid (1,2-diacyl-sn-glycerol 3-phosphate) by esterifying an acyl-group to the sn-2 position of the glycerol backbone. Next, magnesium-dependent phosphatidate phosphatase catalyzes the conversion of phosphatidic acid into diacylglycerol. Last, the enzyme diacylglycerol O-acyltransferase synthesizes triacylglycerol from diacylglycerol and a fatty acyl-CoA.

Reactions among these elements
1. Dihydroxyacetone phosphate + NADH => Glycerol 3-phosphate + NAD; catalyst: Glycerol-3-phosphate dehydrogenase [NAD(+)], cytoplasmic
2. Stearoyl-CoA + Glycerol 3-phosphate => Coenzyme A + LysoPA(18:0/0:0); catalyst: Glycerol-3-phosphate acyltransferase (Gpat2), glycerol-3-phosphate acyltransferase
3. LysoPA(18:0/0:0) + Erucoyl-CoA => Coenzyme A + PA(18:0/22:1(13Z)); catalyst: 1-Acyl-sn-glycerol-3-phosphate acyltransferase
4. PA(18:0/22:1(13Z)) + Water => DG(18:0/22:1(13Z)/0:0) + Phosphate; catalyst: Phosphatidate phosphatase
5. DG(18:0/22:1(13Z)/0:0) + Docosanoyl-CoA => TG(18:0/22:1(13Z)/22:0) + Coenzyme A; catalyst: Diacylglycerol O-acyltransferase

Proteins
Glycerol-3-phosphate dehydrogenase [NAD(+)], cytoplasmic (Gpd1, Q5I0F4)

Metabolites
Coenzyme A; DG(18:0/22:1(13Z)/0:0); Dihydroxyacetone phosphate; Docosanoyl-CoA; Erucoyl-CoA; Glycerol 3-phosphate; Hydrogen Ion; LysoPA(18:0/0:0); NAD; NADH; PA(18:0/22:1(13Z)); Phosphate; Stearoyl-CoA; TG(18:0/22:1(13Z)/22:0); Water

References
PMID 15057822, PMID 22673903